Sphingolipid metabolism in Lactobacillus delbrueckii subsp. bulgaricus
Subsystem of Lactobacillus delbrueckii subsp. bulgaricus strain Lb1-GS-1 (Tjmoutinho/Lactobacillus), a genome-scale metabolic model of Lactobacillus delbrueckii subsp. bulgaricus. It holds 3 reactions and 2 genes.
The model file names no subsystems; reactions are grouped by the subsystem or pathway that their identifiers have in BiGG, VMH, KEGG or MetaCyc, so a group may be only a fragment of its pathway.

- H2O + LacCer <=> Galactose + Glucocerebroside in the cytosol. beta-D-Galactosyl-1,4-beta-D-glucosylceramide galactohydrolase (EC 3.2.1.23), encoded by 1585_._18_._peg_._728.
- H2O + LacCer <=> beta D-Galactose + Glucocerebroside in the cytosol. beta-D-Galactosyl-1,4-beta-D-glucosylceramide galactohydrolase (EC 3.2.1.23), encoded by 1585_._18_._peg_._728.
- H2O + Sphingomyelin <=> H+ + Ceramide + Phosphocholine in the cytosol. Sphingomyelin cholinephosphohydrolase (EC 3.1.4.12), encoded by 1585_._18_._peg_._137.